One subsystem of AGORA 1.03 Lactobacillus reuteri SD2112, ATCC 55730, a genome-scale metabolic model of Lactobacillus reuteri SD2112, ATCC 55730: 6 reactions and 4 genes.

reaction | equation | compartment | EC | gene rule | PMID
1-deoxy-D-xylulose 5-phosphate synthase | Glyceraldehyde 3-phosphate + proton + pyruvate => carbon dioxide + 1-deoxy-D-xylulose 5-phosphate | cytosol | 2.2.1.7 | 491077.3.peg.1766 | -
geranylgeranyltranstransferase | 2-trans,6-trans,10-trans-geranylgeranyl diphosphate(3-) + Isopentenyl diphosphate => all-trans-Pentaprenyl diphosphate + Diphosphate | cytosol | 2.5.1.81 | 491077.3.peg.1653 | -
trans-pentaprenyltranstransferase | Isopentenyl diphosphate + all-trans-Pentaprenyl diphosphate => all-trans-Hexaprenyl diphosphate + Diphosphate | cytosol | 2.5.1.- | 491077.3.peg.1653 | -
trans-hexaprenyltranstransferase | all-trans-Hexaprenyl diphosphate + Isopentenyl diphosphate => all-trans-Heptaprenyl diphosphate + Diphosphate | cytosol | 2.5.1.- | 491077.3.peg.1653 | -
2-C-methyl-D-erythritol 4-phosphate cytidylyltransferase | 2-C-methyl-D-erythritol 4-phosphate + CTP + proton => 4-(cytidine 5-diphospho)-2-C-methyl-D-erythritol + Diphosphate | cytosol | 2.7.7.60 | 491077.3.peg.1622 | -
4-(cytidine 5-diphospho)-2-C-methyl-D-erythritol kinase | 4-(cytidine 5-diphospho)-2-C-methyl-D-erythritol + ATP => 2-phospho-4-(cytidine 5-diphospho)-2-C-methyl-D-erythritol + ADP + proton | cytosol | 2.7.1.148 | 491077.3.peg.1211 | -

Subsystem: Terpenoid backbone biosynthesis